Path2Models BMID000000140316: Fatty acid degradation
Organism: Bartonella bacilliformis (strain ATCC 35685 / KC583)
2 reactions and 3 genes.
The model assigns no subsystems; reactions are grouped by the KEGG pathway of their KEGG reaction, so a group may be only a fragment of its pathway. Arrows are two-way because the pipeline did not curate directions.

1. primary_alcohol:NAD+ oxidoreductase, EC 1.1.1.1, 1.1.1.71
   H(+) + NADH(2-) + aldehyde <=> NAD(+) + a primary alcohol  (intracellular)
   Genes: BARBAKC583_RS02980 [BARBAKC583_0618]
   KEGG R00623, R07326

2. Aldehyde:NAD+ oxidoreductase, EC 1.2.1.3, 1.2.1.5
   H2O + aldehyde + NAD(+) <=> 2 H(+) + NADH(2-) + fatty acid anion  (intracellular)
   Genes: BARBAKC583_RS01400 [BARBAKC583_0289] or MetaCyc_GHRY_289_MONOMER
   KEGG R00538, R00631